Pathway: Bacterial secretion system - Bacillus sp. BS34A
KEGG pathway bacl03070
Organism: Bacillus sp. BS34A (Prokaryotes > Bacteria > Bacilli > Bacillus)
Genes are placed on KEGG's reference pathway by orthology. The organism may not use every step.
Class: Environmental Information Processing > Membrane transport

Genes
* secDF (BS34A_30180): protein translocase subunit SecDF [K12257]
* secE (BS34A_01340): preprotein translocase subunit SecE [K03073]
* secG (BS34A_36700): protein-export membrane protein SecG [K03075]
* secY (BS34A_01710): protein translocase subunit SecY [K03076]
* yajC (BS34A_30230): preprotein translocase subunit YajC [K03210]
* yqjG (BS34A_26240): membrane protein insertase MisCB [K03217]
* spoIIIJ (BS34A_44420): membrane protein insertase MisCA [K03217]
* secA (BS34A_38400): protein translocase subunit SecA [K03070; EC 7.4.2.8]
* ftsY (BS34A_17630): signal recognition particle receptor FtsY [K03110]
* ffh (BS34A_17660): signal recognition particle protein [K03106; EC 3.6.5.4]
* tatAY (BS34A_06920): Sec-independent protein translocase protein TatAy [K03116]
* tatAD (BS34A_03180): Sec-independent protein translocase protein TatAd [K03116]
* tatAC (BS34A_19630): Sec-independent protein translocase protein TatAc [K03116]
* tatCY (BS34A_06930): Sec-independent protein translocase protein TatCy [K03118]
* tatCD (BS34A_03190): Sec-independent protein translocase protein TatCd [K03118]
